# Chlorocyclohexane and chlorobenzene degradation - Pseudonocardia sp. HH130629-09
KEGG pathway pseh00361
Organism: Pseudonocardia sp. HH130629-09 (Prokaryotes > Bacteria > Actinomycetota > Pseudonocardia)
Projected from a reference pathway through KEGG orthologs, so not all of it need apply to this organism.
Class: Metabolism > Xenobiotics biodegradation and metabolism

## Reactions
  2-Chloromaleylacetate => 2-Maleylacetate. 2-Chloromaleylacetate + NADH <=> 2-Maleylacetate + NAD+ + Cl- (R05355, EC 1.3.1.32). Catalysed by maleylacetate reductase: XF36_06620.
  2,5-Dichloro-carboxymethylenebut-2-en-4-olide => 2,5-Dichloro-4-oxohex-2-enedioate. 2,5-Dichloro-carboxymethylenebut-2-en-4-olide + H2O <=> 2,5-Dichloro-4-oxohex-2-enedioate (R06835, EC 3.1.1.45). Catalysed by carboxymethylenebutenolidase: XF36_15095, XF36_00605, XF36_15390, XF36_24195, XF36_03965.
  2,5-Dichloro-4-oxohex-2-enedioate => 2-Chloro-3-oxoadipate. 2,5-Dichloro-4-oxohex-2-enedioate + 2 NADH + 2 H+ <=> 2-Chloro-3-oxoadipate + Hydrochloric acid + 2 NAD+ (R06848, EC 1.3.1.32). Catalysed by maleylacetate reductase: XF36_06620.
  Chloroacetic acid => Glycolate. Chloroacetic acid + H2O <=> Glycolate + Hydrochloric acid (R05287, EC 3.8.1.2, 3.8.1.3). Catalysed by 2-haloacid dehalogenase: XF36_14755; haloacetate dehalogenase: XF36_03790.
  cis-2-Chloro-4-carboxymethylenebut-2-en-1,4-olide => 2-Chloromaleylacetate. cis-2-Chloro-4-carboxymethylenebut-2-en-1,4-olide + H2O <=> 2-Chloromaleylacetate (R05511, EC 3.1.1.45). Catalysed by carboxymethylenebutenolidase: XF36_15095, XF36_00605, XF36_15390, XF36_24195, XF36_03965.
  trans-4-Carboxymethylenebut-2-en-4-olide => 2-Maleylacetate. trans-4-Carboxymethylenebut-2-en-4-olide + H2O <=> 2-Maleylacetate (R06838, EC 3.1.1.45). Catalysed by carboxymethylenebutenolidase: XF36_15095, XF36_00605, XF36_15390, XF36_24195, XF36_03965.
  2,4-Dichlorophenol => 3,5-Dichlorocatechol. 2,4-Dichlorophenol + Oxygen + NADPH + H+ <=> 3,5-Dichlorocatechol + NADP+ + H2O (R03997, EC 1.14.13.20). Catalysed by 2,4-dichlorophenol 6-monooxygenase: XF36_06625.
  4-Chlorophenol => 4-Chlorocatechol. 4-Chlorophenol + Oxygen + NADPH + H+ <=> 4-Chlorocatechol + NADP+ + H2O (R05441, EC 1.14.13.20). Catalysed by 2,4-dichlorophenol 6-monooxygenase: XF36_06625.
  4-Chlorocatechol => 3-Chloro-cis,cis-muconate. 4-Chlorocatechol + Oxygen <=> 3-Chloro-cis,cis-muconate (R04258, EC 1.13.11.1). Catalysed by catechol 1,2-dioxygenase: XF36_28695, XF36_16010.
  cis-4-Carboxymethylenebut-2-en-4-olide => 2-Maleylacetate. cis-4-Carboxymethylenebut-2-en-4-olide + H2O <=> 2-Maleylacetate (R03893, EC 3.1.1.45). Catalysed by carboxymethylenebutenolidase: XF36_15095, XF36_00605, XF36_15390, XF36_24195, XF36_03965.
  Protoanemonin => cis-Acetylacrylate. Protoanemonin + H2O <=> cis-Acetylacrylate (R05510, EC 3.1.1.45). Catalysed by carboxymethylenebutenolidase: XF36_15095, XF36_00605, XF36_15390, XF36_24195, XF36_03965.
  Tetrachlorocatechol => Tetrachloro-cis,cis-muconate. Tetrachlorocatechol + Oxygen <=> Tetrachloro-cis,cis-muconate (R09134, EC 1.13.11.1). Catalysed by catechol 1,2-dioxygenase: XF36_28695, XF36_16010.
  2,3,5-Trichlorodienelactone => 2,3,5-Trichloromaleylacetate. 2,3,5-Trichlorodienelactone + H2O <=> 2,3,5-Trichloromaleylacetate (R09136, EC 3.1.1.45). Catalysed by carboxymethylenebutenolidase: XF36_15095, XF36_00605, XF36_15390, XF36_24195, XF36_03965.
  2,3,5-Trichloromaleylacetate => 2,4-Dichloro-3-oxoadipate. 2,3,5-Trichloromaleylacetate + 2 NADH + 2 H+ <=> 2,4-Dichloro-3-oxoadipate + 2 NAD+ + Hydrochloric acid (R09137, EC 1.3.1.32). Catalysed by maleylacetate reductase: XF36_06620.
  2,3,5-Trichloromaleylacetate => 2,4-Dichloro-3-oxoadipate. 2,3,5-Trichloromaleylacetate + 2 NADPH + 2 H+ <=> 2,4-Dichloro-3-oxoadipate + 2 NADP+ + Hydrochloric acid (R09138, EC 1.3.1.32). Catalysed by maleylacetate reductase: XF36_06620.
